AGORA2 Enterococcus faecalis T12: Tyrosine metabolism
Organism: Enterococcus faecalis T12
5 reactions and 5 genes.

reaction | equation | compartment | EC | gene rule | PMID
3HLYTCL: 3-Hydroxy-L-Tyrosine Carboxy-Lyase | L-dopa + H+ => CO2 + Dopamine | cytosol | 4.1.1.28 | 1169287.3.574.peg | -
PPND: prephenate dehydrogenase | NAD+ + Prephenate => 3-(4-hydroxyphenyl)pyruvate + CO2 + NADH | cytosol | 1.3.1.12 | 1169287.3.1426_15.peg | -
TYRTA: Tyrosine Transaminase | 2-Oxoglutarate + L-tyrosine <=> 3-(4-hydroxyphenyl)pyruvate + L-glutamate | cytosol | 2.6.1.1, 2.6.1.5, 2.6.1.57, 2.6.1.9 | 1169287.3.1988_21.peg or 1169287.3.819_21.peg | -
PPND2: PrephenateNADP+ oxidoreductase(decarboxylating) | NADP+ + Prephenate => 3-(4-hydroxyphenyl)pyruvate + CO2 + NADPH | cytosol | 1.3.1.13 | WME_RS10930 | -
TYRCBOX: L-Tyrosine Carboxy-Lyase | H+ + L-tyrosine => CO2 + Tyramine | cytosol | 4.1.1.25, 4.1.1.28 | 1169287.3.574.peg | -